Results_151006_Aerobic_0.25_iMM904_NADcorrected_1127_FTHFLm_Rintala_Aerobic (tlawrence3/Tasmanian-Devil): Nucleotide Salvage Pathway
Organism: Saccharomyces cerevisiae S288C
65 reactions and 23 genes.
The model file names no subsystems; reactions are grouped by the subsystem or pathway that their identifiers have in BiGG, VMH, KEGG or MetaCyc, so a group may be only a fragment of its pathway.

- AMP + ATP <-> 2 ADP in the cytosol. Adenylate kinase (EC 2.7.4.3), encoded by ADK1 [YDR226W].
- AMP + GTP <-> ADP + GDP in the cytosol. Adentylate kinase (GTP) (EC 2.7.4.10, 2.7.4.4), encoded by ADK1 [YDR226W].
- AMP + ITP <-> ADP + IDP in the cytosol. Adentylate kinase (ITP), encoded by ADK1 [YDR226W].
- ATP -> cAMP + Diphosphate in the cytosol. Adenylate cyclase (EC 4.6.1.1), encoded by CYR1 [YJL005W].
- CMP + H2O -> Cytosine + alpha D Ribose 5 phosphate in the cytosol. CMP nucleosidase (EC 3.2.2.10), no gene assigned.
- Cytosine + H2O + H -> Ammonium + Uracil in the cytosol. Cytosine deaminase (EC 3.5.4.1), encoded by FCY1 [YPR062W].
- Deoxyuridine + Phosphate <-> 2 Deoxy D ribose 1 phosphate + Uracil in the cytosol. Deoxyuridine phosphorylase (EC 2.4.2.1, 2.4.2.2, 2.4.2.3), encoded by PNP1 [YLR209C].
- Deoxyadenosine + Phosphate <-> 2 Deoxy D ribose 1 phosphate + Adenine in the cytosol. Purine-nucleoside phosphorylase (Deoxyadenosine) (EC 2.4.2.1), encoded by PNP1 [YLR209C].
- Deoxyguanosine + Phosphate <-> 2 Deoxy D ribose 1 phosphate + Guanine in the cytosol. Purine-nucleoside phosphorylase (Deoxyguanosine) (EC 2.4.2.1, 2.4.2.4), encoded by PNP1 [YLR209C].
- Deoxyinosine + Phosphate <-> 2 Deoxy D ribose 1 phosphate + Hypoxanthine in the cytosol. Purine-nucleoside phosphorylase (Deoxyinosine) (EC 2.4.2.1, 2.4.2.4), encoded by PNP1 [YLR209C].
- Phosphate + Thymidine <-> 2 Deoxy D ribose 1 phosphate + Thymine in the cytosol. Thymidine phosphorylase (EC 2.4.2.2, 2.4.2.4), encoded by PNP1 [YLR209C].
- Hypoxanthine + 5 Phospho alpha D ribose 1 diphosphate -> IMP + Diphosphate in the cytosol. Hypoxanthine phosphoribosyltransferase (Hypoxanthine) (EC 2.4.2.8), encoded by HPT1 [YDR399W].
- H2O + IMP -> Inosine + Phosphate in the cytosol. 5'-nucleotidase (IMP) (EC 3.1.3.5, 3.1.3.99), encoded by ISN1 [YOR155C].
- ATP + Inosine -> ADP + H + IMP in the cytosol. Insosine kinase (EC 2.7.1.73), no gene assigned.
- Inosine + Phosphate <-> Hypoxanthine + alpha D Ribose 1 phosphate in the cytosol. Purine-nucleoside phosphorylase (Inosine) (EC 2.4.2.1, 2.4.2.15), encoded by PNP1 [YLR209C].
- Adenosine + Phosphate <-> Adenine + alpha D Ribose 1 phosphate in the cytosol. Purine-nucleoside phosphorylase (Adenosine) (EC 2.4.2.1), encoded by PNP1 [YLR209C].
- Adenine + H2O + H -> Hypoxanthine + Ammonium in the cytosol. Adenine deaminase (EC 3.5.4.2), encoded by AAH1 [YNL141W].
- Adenine + 5 Phospho alpha D ribose 1 diphosphate -> AMP + Diphosphate in the cytosol. Adenine phosphoribosyltransferase (EC 2.4.2.7, 2.4.2.8), encoded by APT1 [YML022W] or APT2 [YDR441C].
- Guanosine + Phosphate <-> Guanine + alpha D Ribose 1 phosphate in the cytosol. Purine-nucleoside phosphorylase (Guanosine) (EC 2.4.2.1, 2.4.2.15), encoded by PNP1 [YLR209C].
- Guanine + 5 Phospho alpha D ribose 1 diphosphate -> GMP + Diphosphate in the cytosol. Guanine phosphoribosyltransferase (EC 2.4.2.22, 2.4.2.7, 2.4.2.8), encoded by HPT1 [YDR399W].
- ATP + GMP <-> ADP + GDP in the cytosol. Guanylate kinase (GMP:ATP) (EC 2.7.4.8), encoded by GUK1 [YDR454C].
- GMP + H2O -> Guanosine + Phosphate in the cytosol. 5'-nucleotidase (GMP) (EC 3.1.3.5), no gene assigned.
- ATP + Guanosine -> ADP + GMP + H in the cytosol. Guanosine kinase (EC 2.7.1.73), no gene assigned.
- Phosphate + Xanthosine <-> alpha D Ribose 1 phosphate + Xanthine in the cytosol. Purine-nucleoside phosphorylase (Xanthosine) (EC 2.4.2.-, 2.4.2.1), encoded by PNP1 [YLR209C].
- Phosphate + Uridine <-> alpha D Ribose 1 phosphate + Uracil in the cytosol. Pyrimidine-nucleoside phosphorylase (uracil) (EC 2.4.2.2, 2.4.2.3), no gene assigned.
- 5 Phospho alpha D ribose 1 diphosphate + Uracil -> Diphosphate + UMP in the cytosol. Uracil phosphoribosyltransferase (EC 2.4.2.9), encoded by FUR1 [YHR128W].
- H2O + UMP -> Phosphate + Uridine in the cytosol. 5'-nucleotidase (UMP) (EC 3.1.3.5), encoded by SDT1 [YGL224C].
- ATP + UMP <-> ADP + UDP in the cytosol. UMP kinase (EC 2.7.4.14, 2.7.4.22, 2.7.4.4), encoded by URA6 [YKL024C].
- 5 Phospho alpha D ribose 1 diphosphate + Xanthine -> Diphosphate + Xanthosine 5 phosphate in the cytosol. Xanthine phosphoribosyltransferase (EC 2.4.2.22, 2.4.2.8), encoded by XPT1 [YJR133W].
- H2O + Xanthosine 5 phosphate -> Phosphate + Xanthosine in the cytosol. 5'-nucleotidase (XMP) (EC 3.1.3.5), no gene assigned.
- ATP + CMP <-> ADP + CDP in the cytosol. Cytidylate kinase (CMP) (EC 2.7.4.14, 2.7.4.25), no gene assigned.
- ATP + CDP <-> ADP + CTP in the cytosol. Nucleoside-diphosphate kinase (ATP:CDP) (EC 2.7.4.6), encoded by YNK1 [YKL067W].
- CTP + Reduced_thioredoxin -> dCTP + H2O + Oxidized_thioredoxin in the cytosol. Ribonucleoside triphosphate reductase  CTP (EC 1.17.4.2), encoded by TRX2 [YGR209C] or TRX1 [YLR043C].
- ATP + dCDP <-> ADP + dCTP in the cytosol. Nucleoside-diphosphate kinase (ATP:dCDP) (EC 2.7.4.6), encoded by YNK1 [YKL067W].
- CDP + Reduced_thioredoxin -> dCDP + H2O + Oxidized_thioredoxin in the cytosol. Ribonucleoside-diphosphate reductase (CDP) (EC 1.17.4.1), encoded by ((RNR1 [YER070W] and RNR2 [YJL026W]) and TRX1 [YLR043C]) or ((RNR1 [YER070W] and RNR2 [YJL026W]) and TRX2 [YGR209C]).
- ATP + dCMP <-> ADP + dCDP in the cytosol. Cytidylate kinase (dCMP) (EC 2.7.4.13, 2.7.4.14, 2.7.4.25), no gene assigned.
- ATP + dAMP <-> ADP + dADP in the cytosol. Deoxyadenylate kinase (EC 2.7.4.11, 2.7.4.13, 2.7.4.3), no gene assigned.
- ATP + dADP <-> ADP + dATP in the cytosol. Nucleoside-diphosphate kinase (ATP:dADP) (EC 2.7.4.6), encoded by YNK1 [YKL067W].
- ATP + GDP <-> ADP + GTP in the cytosol. Nucleoside-diphosphate kinase (ATP:GDP) (EC 2.7.4.6), encoded by YNK1 [YKL067W].
- ATP + UDP <-> ADP + UTP in the cytosol. Nucleoside-diphosphate kinase (ATP:UDP) (EC 2.7.4.6), encoded by YNK1 [YKL067W].
- Reduced_thioredoxin + UTP -> dUTP + H2O + Oxidized_thioredoxin in the cytosol. Ribonucleoside triphosphate reductase  UTP (EC 1.17.4.2), encoded by TRX1 [YLR043C] or TRX2 [YGR209C].
- dUTP + H2O -> dUMP + H + Diphosphate in the cytosol. DUTP diphosphatase (EC 3.6.1.-, 3.6.1.23, 3.6.1.9), encoded by DUT1 [YBR252W].
- dUMP + H2O -> Deoxyuridine + Phosphate in the cytosol. 5'-nucleotidase (dUMP) (EC 3.1.3.5, 3.1.3.89), no gene assigned.
- ATP + Deoxyuridine -> ADP + dUMP + H in the cytosol. Deoxyuridine kinase (ATP:Deoxyuridine) (EC 2.7.1.145, 2.7.1.21), no gene assigned.
- dUMP + 5 10 Methylenetetrahydrofolate -> 7 8 Dihydrofolate + dTMP in the cytosol. Thymidylate synthase (EC 2.1.1.45), encoded by CDC21 [YOR074C].
- dTMP + H2O -> Phosphate + Thymidine in the cytosol. 5'-nucleotidase (dTMP) (EC 3.1.3.35, 3.1.3.5, 3.1.3.89), no gene assigned.
- ATP + Thymidine -> ADP + dTMP + H in the cytosol. Thymidine kinase (ATP:thymidine) (EC 2.7.1.145, 2.7.1.21), no gene assigned.
- ATP + dUMP <-> ADP + dUDP in the cytosol. Uridylate kinase (dUMP) (EC 2.7.4.13, 2.7.4.4, 2.7.4.9), encoded by URA6 [YKL024C].
- ATP + dUDP <-> ADP + dUTP in the cytosol. Nucleoside-diphosphate kinase (ATP:dUDP) (EC 2.7.4.6), encoded by YNK1 [YKL067W].
- dAMP + H2O -> Deoxyadenosine + Phosphate in the cytosol. 5'-nucleotidase (dAMP) (EC 3.1.3.5, 3.1.3.89), no gene assigned.
- Deoxyadenosine + H2O + H -> Deoxyinosine + Ammonium in the cytosol. Deoxyadenosine deaminase (EC 3.5.4.4), encoded by AAH1 [YNL141W].
- AMP + H2O -> Adenosine + Phosphate in the cytosol. 5'-nucleotidase (AMP) (EC 3.1.3.5), no gene assigned.
- Adenosine + H2O + H -> Inosine + Ammonium in the cytosol. Adenosine deaminase (EC 3.5.4.4), encoded by AAH1 [YNL141W].
- Adenosine + ATP -> ADP + AMP + H in the cytosol. Adenosine kinase (EC 2.7.1.20, 2.7.1.74), encoded by ADO1 [YJR105W].
- GTP + H2O -> GDP + H + Phosphate in the cytosol. Nucleoside-triphosphatase (GTP) (EC 3.6.1.15, 3.6.1.5, 3.6.5.1), no gene assigned.
- ADP + Reduced_thioredoxin -> dADP + H2O + Oxidized_thioredoxin in the cytosol. Ribonucleoside-diphosphate reductase (ADP) (EC 1.17.4.1), encoded by ((RNR3 [YIL066C] and RNR2 [YJL026W]) and TRX1 [YLR043C]) or ((RNR3 [YIL066C] and RNR2 [YJL026W]) and TRX2 [YGR209C]) or ((RNR1 [YER070W] and RNR2 [YJL026W]) and TRX1 [YLR043C]) or ((RNR1 [YER070W] and RNR2 [YJL026W]) and TRX2 [YGR209C]).
- GDP + Reduced_thioredoxin -> dGDP + H2O + Oxidized_thioredoxin in the cytosol. Ribonucleoside-diphosphate reductase (GDP) (EC 1.17.4.1), encoded by ((RNR1 [YER070W] and RNR2 [YJL026W]) and TRX1 [YLR043C]) or ((RNR1 [YER070W] and RNR2 [YJL026W]) and TRX2 [YGR209C]).
- ATP + dGMP <-> ADP + dGDP in the cytosol. Deoxyguanylate kinase (dGMP:ATP) (EC 2.7.4.12, 2.7.4.13, 2.7.4.8), encoded by GUK1 [YDR454C].
- dGDP + H2O -> dGMP + H + Phosphate in the cytosol. Nucleoside diphosphatase  dGDP (EC 3.1.3.5, 3.6.1.6), no gene assigned.
- dGMP + H2O -> Deoxyguanosine + Phosphate in the cytosol. 5'-nucleotidase (dGMP) (EC 3.1.3.5, 3.1.3.89), no gene assigned.
- ATP + dGDP <-> ADP + dGTP in the cytosol. Nucleoside-diphosphate kinase (ATP:dGDP) (EC 2.7.4.6), encoded by YNK1 [YKL067W].
- dGTP + H2O -> dGDP + H + Phosphate in the cytosol. Nucleoside triphosphatase  dGTP (EC 3.6.1, 3.6.1.15), no gene assigned.
- Reduced_thioredoxin + UDP -> dUDP + H2O + Oxidized_thioredoxin in the cytosol. Ribonucleoside-diphosphate reductase (UDP) (EC 1.17.4.1), encoded by ((RNR1 [YER070W] and RNR2 [YJL026W]) and TRX1 [YLR043C]) or ((RNR1 [YER070W] and RNR2 [YJL026W]) and TRX2 [YGR209C]).
- ATP + Reduced_thioredoxin -> dATP + H2O + Oxidized_thioredoxin in the cytosol. Ribonucleoside triphosphate reductase  ATP (EC 1.17.4.2), encoded by TRX1 [YLR043C] or TRX2 [YGR209C].
- GTP + Reduced_thioredoxin -> dGTP + H2O + Oxidized_thioredoxin in the cytosol. Ribonucleoside triphosphate reductase  GTP (EC 1.17.4.2), encoded by TRX1 [YLR043C] or TRX2 [YGR209C].